One subsystem of Model Exported from COBRA Toolbox (emilpaulitz/PCM), a genome-scale metabolic model of an organism or community that the file does not name: 4 reactions and 4 genes.

1. PRAM_GAR lygase, EC 6.3.4.13
   Adenosine 5-triphosphate + Glycine + 5-phospho-beta-D-ribosylaminium => Adenosine 5-diphosphate + Orthophosphate + H+, proton + 5-phosphoribosylglycineamide  (chloroplast)
   Genes: Lj5g3v2263910.1

2. 5-phosphoribosylamine:diphosphate phospho-alpha-D-ribosyltransferase (glutamate-amidating), EC 2.4.2.14
   Diphosphate, Pyrophosphate + Glutamate + 5-phospho-beta-D-ribosylaminium <=> H2O, water + Glutamine + 5-Phosphoribosyl 1-pyrophosphate  (chloroplast)
   Genes: Lj0g3v0244049.1

3. FGAM_L-glutamate amido-ligase, EC 6.3.5.3
   H2O, water + Adenosine 5-triphosphate + Glutamine + 5-phosphoribosyl-formylglycinamide => Adenosine 5-diphosphate + Orthophosphate + Glutamate + H+, proton + 5-phosphoribosyl-N-formyl glycineamidine  (chloroplast)

4. 2-Formamido-5-phospo-ribosyl acetamide cyclo-ligase, EC 6.3.3.1
   Adenosine 5-triphosphate + 5-phosphoribosyl-N-formyl glycineamidine => Adenosine 5-diphosphate + Orthophosphate + H+, proton + 5-Aminoimidazole ribonucleotide  (chloroplast)
   Genes: Lj0g3v0241679.2 or Lj4g3v2742680.2

Subsystem: MetaCyc:5-aminoimidazole ribonucleotide biosynthesis I